Reactions with no subsystem in Saccharomyces cerevisiae S288C (part 97 of 120)
Subsystem of modelSCE_hLF (edkerk/pcSecYeastSpecies), a genome-scale metabolic model of Saccharomyces cerevisiae S288C. It holds 21266 reactions and 874 genes.

18862. r_YMR113W_peptide_translation
   1714 H2O + 857 ATP + 857 GTP + 19 Ala-tRNA(Ala) + 19 Arg-tRNA(Arg) + 28 Asn-tRNA(Asn) + 19 Asp-tRNA(Asp) + 11 Cys-tRNA(Cys) + 17 Gln-tRNA(Gln) + 27 Glu-tRNA(Glu) + 29 Gly-tRNA(Gly) + 13 His-tRNA(His) + 31 Ile-tRNA(Ile) + 53 Leu-tRNA(Leu) + 23 Lys-tRNA(Lys) + 10 Met-tRNA(Met) + 12 Phe-tRNA(Phe) + 17 Pro-tRNA(Pro) + 25 Ser-tRNA(Ser) + 27 Thr-tRNA(Thr) + 4 Trp-tRNA(Trp) + 13 Tyr-tRNA(Tyr) + 31 Val-tRNA(Val) => 1714 H+ + 1714 phosphate + 857 ADP + 857 GDP + 19 tRNA(Ala) + 19 tRNA(Arg) + 28 tRNA(Asn) + 19 tRNA(Asp) + 11 tRNA(Cys) + 17 tRNA(Gln) + 27 tRNA(Glu) + 29 tRNA(Gly) + 13 tRNA(His) + 31 tRNA(Ile) + 53 tRNA(Leu) + 23 tRNA(Lys) + 10 tRNA(Met) + 12 tRNA(Phe) + 17 tRNA(Pro) + 25 tRNA(Ser) + 27 tRNA(Thr) + 4 tRNA(Trp) + 13 tRNA(Tyr) + 31 tRNA(Val) + YMR113W_peptide  (cytoplasm)

18863. r_YMR120C_peptide_translation
   2374 H2O + 1187 ATP + 1187 GTP + 61 Ala-tRNA(Ala) + 28 Arg-tRNA(Arg) + 24 Asn-tRNA(Asn) + 35 Asp-tRNA(Asp) + 6 Cys-tRNA(Cys) + 22 Gln-tRNA(Gln) + 38 Glu-tRNA(Glu) + 35 Gly-tRNA(Gly) + 12 His-tRNA(His) + 41 Ile-tRNA(Ile) + 49 Leu-tRNA(Leu) + 39 Lys-tRNA(Lys) + 7 Met-tRNA(Met) + 21 Phe-tRNA(Phe) + 31 Pro-tRNA(Pro) + 45 Ser-tRNA(Ser) + 24 Thr-tRNA(Thr) + 6 Trp-tRNA(Trp) + 22 Tyr-tRNA(Tyr) + 47 Val-tRNA(Val) => 2374 H+ + 2374 phosphate + 1187 ADP + 1187 GDP + 61 tRNA(Ala) + 28 tRNA(Arg) + 24 tRNA(Asn) + 35 tRNA(Asp) + 6 tRNA(Cys) + 22 tRNA(Gln) + 38 tRNA(Glu) + 35 tRNA(Gly) + 12 tRNA(His) + 41 tRNA(Ile) + 49 tRNA(Leu) + 39 tRNA(Lys) + 7 tRNA(Met) + 21 tRNA(Phe) + 31 tRNA(Pro) + 45 tRNA(Ser) + 24 tRNA(Thr) + 6 tRNA(Trp) + 22 tRNA(Tyr) + 47 tRNA(Val) + YMR120C_peptide  (cytoplasm)

18864. r_YMR145C_peptide_translation
   2246 H2O + 1123 ATP + 1123 GTP + 47 Ala-tRNA(Ala) + 25 Arg-tRNA(Arg) + 22 Asn-tRNA(Asn) + 32 Asp-tRNA(Asp) + 2 Cys-tRNA(Cys) + 19 Gln-tRNA(Gln) + 29 Glu-tRNA(Glu) + 33 Gly-tRNA(Gly) + 7 His-tRNA(His) + 26 Ile-tRNA(Ile) + 59 Leu-tRNA(Leu) + 51 Lys-tRNA(Lys) + 11 Met-tRNA(Met) + 24 Phe-tRNA(Phe) + 21 Pro-tRNA(Pro) + 43 Ser-tRNA(Ser) + 32 Thr-tRNA(Thr) + 7 Trp-tRNA(Trp) + 27 Tyr-tRNA(Tyr) + 44 Val-tRNA(Val) => 2246 H+ + 2246 phosphate + 1123 ADP + 1123 GDP + 47 tRNA(Ala) + 25 tRNA(Arg) + 22 tRNA(Asn) + 32 tRNA(Asp) + 2 tRNA(Cys) + 19 tRNA(Gln) + 29 tRNA(Glu) + 33 tRNA(Gly) + 7 tRNA(His) + 26 tRNA(Ile) + 59 tRNA(Leu) + 51 tRNA(Lys) + 11 tRNA(Met) + 24 tRNA(Phe) + 21 tRNA(Pro) + 43 tRNA(Ser) + 32 tRNA(Thr) + 7 tRNA(Trp) + 27 tRNA(Tyr) + 44 tRNA(Val) + YMR145C_peptide  (cytoplasm)

18865. r_YMR162C_peptide_translation
   6630 H2O + 3315 ATP + 3315 GTP + 85 Ala-tRNA(Ala) + 83 Arg-tRNA(Arg) + 104 Asn-tRNA(Asn) + 109 Asp-tRNA(Asp) + 21 Cys-tRNA(Cys) + 56 Gln-tRNA(Gln) + 97 Glu-tRNA(Glu) + 83 Gly-tRNA(Gly) + 33 His-tRNA(His) + 121 Ile-tRNA(Ile) + 152 Leu-tRNA(Leu) + 111 Lys-tRNA(Lys) + 50 Met-tRNA(Met) + 70 Phe-tRNA(Phe) + 55 Pro-tRNA(Pro) + 147 Ser-tRNA(Ser) + 106 Thr-tRNA(Thr) + 21 Trp-tRNA(Trp) + 62 Tyr-tRNA(Tyr) + 91 Val-tRNA(Val) => 6630 H+ + 6630 phosphate + 3315 ADP + 3315 GDP + 85 tRNA(Ala) + 83 tRNA(Arg) + 104 tRNA(Asn) + 109 tRNA(Asp) + 21 tRNA(Cys) + 56 tRNA(Gln) + 97 tRNA(Glu) + 83 tRNA(Gly) + 33 tRNA(His) + 121 tRNA(Ile) + 152 tRNA(Leu) + 111 tRNA(Lys) + 50 tRNA(Met) + 70 tRNA(Phe) + 55 tRNA(Pro) + 147 tRNA(Ser) + 106 tRNA(Thr) + 21 tRNA(Trp) + 62 tRNA(Tyr) + 91 tRNA(Val) + YMR162C_peptide  (cytoplasm)

18866. r_YMR165C_peptide_translation
   3454 H2O + 1727 ATP + 1727 GTP + 34 Ala-tRNA(Ala) + 38 Arg-tRNA(Arg) + 55 Asn-tRNA(Asn) + 77 Asp-tRNA(Asp) + 3 Cys-tRNA(Cys) + 22 Gln-tRNA(Gln) + 63 Glu-tRNA(Glu) + 53 Gly-tRNA(Gly) + 14 His-tRNA(His) + 45 Ile-tRNA(Ile) + 69 Leu-tRNA(Leu) + 60 Lys-tRNA(Lys) + 17 Met-tRNA(Met) + 30 Phe-tRNA(Phe) + 41 Pro-tRNA(Pro) + 111 Ser-tRNA(Ser) + 60 Thr-tRNA(Thr) + 5 Trp-tRNA(Trp) + 16 Tyr-tRNA(Tyr) + 50 Val-tRNA(Val) => 3454 H+ + 3454 phosphate + 1727 ADP + 1727 GDP + 34 tRNA(Ala) + 38 tRNA(Arg) + 55 tRNA(Asn) + 77 tRNA(Asp) + 3 tRNA(Cys) + 22 tRNA(Gln) + 63 tRNA(Glu) + 53 tRNA(Gly) + 14 tRNA(His) + 45 tRNA(Ile) + 69 tRNA(Leu) + 60 tRNA(Lys) + 17 tRNA(Met) + 30 tRNA(Phe) + 41 tRNA(Pro) + 111 tRNA(Ser) + 60 tRNA(Thr) + 5 tRNA(Trp) + 16 tRNA(Tyr) + 50 tRNA(Val) + YMR165C_peptide  (cytoplasm)

18867. r_YMR169C_peptide_translation
   2030 H2O + 1015 ATP + 1015 GTP + 43 Ala-tRNA(Ala) + 10 Arg-tRNA(Arg) + 22 Asn-tRNA(Asn) + 32 Asp-tRNA(Asp) + 6 Cys-tRNA(Cys) + 17 Gln-tRNA(Gln) + 30 Glu-tRNA(Glu) + 39 Gly-tRNA(Gly) + 4 His-tRNA(His) + 35 Ile-tRNA(Ile) + 37 Leu-tRNA(Leu) + 46 Lys-tRNA(Lys) + 9 Met-tRNA(Met) + 29 Phe-tRNA(Phe) + 24 Pro-tRNA(Pro) + 33 Ser-tRNA(Ser) + 33 Thr-tRNA(Thr) + 5 Trp-tRNA(Trp) + 16 Tyr-tRNA(Tyr) + 37 Val-tRNA(Val) => 2030 H+ + 2030 phosphate + 1015 ADP + 1015 GDP + 43 tRNA(Ala) + 10 tRNA(Arg) + 22 tRNA(Asn) + 32 tRNA(Asp) + 6 tRNA(Cys) + 17 tRNA(Gln) + 30 tRNA(Glu) + 39 tRNA(Gly) + 4 tRNA(His) + 35 tRNA(Ile) + 37 tRNA(Leu) + 46 tRNA(Lys) + 9 tRNA(Met) + 29 tRNA(Phe) + 24 tRNA(Pro) + 33 tRNA(Ser) + 33 tRNA(Thr) + 5 tRNA(Trp) + 16 tRNA(Tyr) + 37 tRNA(Val) + YMR169C_peptide  (cytoplasm)

18868. r_YMR170C_peptide_translation
   2030 H2O + 1015 ATP + 1015 GTP + 46 Ala-tRNA(Ala) + 9 Arg-tRNA(Arg) + 22 Asn-tRNA(Asn) + 34 Asp-tRNA(Asp) + 6 Cys-tRNA(Cys) + 19 Gln-tRNA(Gln) + 25 Glu-tRNA(Glu) + 39 Gly-tRNA(Gly) + 4 His-tRNA(His) + 33 Ile-tRNA(Ile) + 41 Leu-tRNA(Leu) + 43 Lys-tRNA(Lys) + 7 Met-tRNA(Met) + 29 Phe-tRNA(Phe) + 24 Pro-tRNA(Pro) + 35 Ser-tRNA(Ser) + 33 Thr-tRNA(Thr) + 6 Trp-tRNA(Trp) + 17 Tyr-tRNA(Tyr) + 35 Val-tRNA(Val) => 2030 H+ + 2030 phosphate + 1015 ADP + 1015 GDP + 46 tRNA(Ala) + 9 tRNA(Arg) + 22 tRNA(Asn) + 34 tRNA(Asp) + 6 tRNA(Cys) + 19 tRNA(Gln) + 25 tRNA(Glu) + 39 tRNA(Gly) + 4 tRNA(His) + 33 tRNA(Ile) + 41 tRNA(Leu) + 43 tRNA(Lys) + 7 tRNA(Met) + 29 tRNA(Phe) + 24 tRNA(Pro) + 35 tRNA(Ser) + 33 tRNA(Thr) + 6 tRNA(Trp) + 17 tRNA(Tyr) + 35 tRNA(Val) + YMR170C_peptide  (cytoplasm)

18869. r_YMR189W_peptide_translation
   4142 H2O + 2071 ATP + 2071 GTP + 74 Ala-tRNA(Ala) + 42 Arg-tRNA(Arg) + 53 Asn-tRNA(Asn) + 54 Asp-tRNA(Asp) + 17 Cys-tRNA(Cys) + 35 Gln-tRNA(Gln) + 55 Glu-tRNA(Glu) + 62 Gly-tRNA(Gly) + 34 His-tRNA(His) + 68 Ile-tRNA(Ile) + 116 Leu-tRNA(Leu) + 63 Lys-tRNA(Lys) + 28 Met-tRNA(Met) + 35 Phe-tRNA(Phe) + 57 Pro-tRNA(Pro) + 86 Ser-tRNA(Ser) + 61 Thr-tRNA(Thr) + 5 Trp-tRNA(Trp) + 34 Tyr-tRNA(Tyr) + 56 Val-tRNA(Val) => 4142 H+ + 4142 phosphate + 2071 ADP + 2071 GDP + 74 tRNA(Ala) + 42 tRNA(Arg) + 53 tRNA(Asn) + 54 tRNA(Asp) + 17 tRNA(Cys) + 35 tRNA(Gln) + 55 tRNA(Glu) + 62 tRNA(Gly) + 34 tRNA(His) + 68 tRNA(Ile) + 116 tRNA(Leu) + 63 tRNA(Lys) + 28 tRNA(Met) + 35 tRNA(Phe) + 57 tRNA(Pro) + 86 tRNA(Ser) + 61 tRNA(Thr) + 5 tRNA(Trp) + 34 tRNA(Tyr) + 56 tRNA(Val) + YMR189W_peptide  (cytoplasm)

18870. r_YMR202W_peptide_translation
   894 H2O + 447 ATP + 447 GTP + 17 Ala-tRNA(Ala) + 4 Arg-tRNA(Arg) + 10 Asn-tRNA(Asn) + 10 Asp-tRNA(Asp) + 2 Cys-tRNA(Cys) + 6 Gln-tRNA(Gln) + 11 Glu-tRNA(Glu) + 19 Gly-tRNA(Gly) + 8 His-tRNA(His) + 11 Ile-tRNA(Ile) + 27 Leu-tRNA(Leu) + 10 Lys-tRNA(Lys) + 10 Met-tRNA(Met) + 13 Phe-tRNA(Phe) + 8 Pro-tRNA(Pro) + 10 Ser-tRNA(Ser) + 18 Thr-tRNA(Thr) + 3 Trp-tRNA(Trp) + 14 Tyr-tRNA(Tyr) + 12 Val-tRNA(Val) => 894 H+ + 894 phosphate + 447 ADP + 447 GDP + 17 tRNA(Ala) + 4 tRNA(Arg) + 10 tRNA(Asn) + 10 tRNA(Asp) + 2 tRNA(Cys) + 6 tRNA(Gln) + 11 tRNA(Glu) + 19 tRNA(Gly) + 8 tRNA(His) + 11 tRNA(Ile) + 27 tRNA(Leu) + 10 tRNA(Lys) + 10 tRNA(Met) + 13 tRNA(Phe) + 8 tRNA(Pro) + 10 tRNA(Ser) + 18 tRNA(Thr) + 3 tRNA(Trp) + 14 tRNA(Tyr) + 12 tRNA(Val) + YMR202W_peptide  (cytoplasm)

18871. r_YMR205C_peptide_translation
   3842 H2O + 1921 ATP + 1921 GTP + 99 Ala-tRNA(Ala) + 52 Arg-tRNA(Arg) + 43 Asn-tRNA(Asn) + 50 Asp-tRNA(Asp) + 11 Cys-tRNA(Cys) + 27 Gln-tRNA(Gln) + 60 Glu-tRNA(Glu) + 70 Gly-tRNA(Gly) + 19 His-tRNA(His) + 56 Ile-tRNA(Ile) + 77 Leu-tRNA(Leu) + 50 Lys-tRNA(Lys) + 25 Met-tRNA(Met) + 26 Phe-tRNA(Phe) + 42 Pro-tRNA(Pro) + 77 Ser-tRNA(Ser) + 64 Thr-tRNA(Thr) + 10 Trp-tRNA(Trp) + 34 Tyr-tRNA(Tyr) + 68 Val-tRNA(Val) => 3842 H+ + 3842 phosphate + 1921 ADP + 1921 GDP + 99 tRNA(Ala) + 52 tRNA(Arg) + 43 tRNA(Asn) + 50 tRNA(Asp) + 11 tRNA(Cys) + 27 tRNA(Gln) + 60 tRNA(Glu) + 70 tRNA(Gly) + 19 tRNA(His) + 56 tRNA(Ile) + 77 tRNA(Leu) + 50 tRNA(Lys) + 25 tRNA(Met) + 26 tRNA(Phe) + 42 tRNA(Pro) + 77 tRNA(Ser) + 64 tRNA(Thr) + 10 tRNA(Trp) + 34 tRNA(Tyr) + 68 tRNA(Val) + YMR205C_peptide  (cytoplasm)

18872. r_YMR207C_peptide_translation
   8498 H2O + 4249 ATP + 4249 GTP + 109 Ala-tRNA(Ala) + 119 Arg-tRNA(Arg) + 117 Asn-tRNA(Asn) + 118 Asp-tRNA(Asp) + 21 Cys-tRNA(Cys) + 74 Gln-tRNA(Gln) + 149 Glu-tRNA(Glu) + 125 Gly-tRNA(Gly) + 43 His-tRNA(His) + 178 Ile-tRNA(Ile) + 209 Leu-tRNA(Leu) + 155 Lys-tRNA(Lys) + 45 Met-tRNA(Met) + 85 Phe-tRNA(Phe) + 92 Pro-tRNA(Pro) + 159 Ser-tRNA(Ser) + 94 Thr-tRNA(Thr) + 25 Trp-tRNA(Trp) + 81 Tyr-tRNA(Tyr) + 126 Val-tRNA(Val) => 8498 H+ + 8498 phosphate + 4249 ADP + 4249 GDP + 109 tRNA(Ala) + 119 tRNA(Arg) + 117 tRNA(Asn) + 118 tRNA(Asp) + 21 tRNA(Cys) + 74 tRNA(Gln) + 149 tRNA(Glu) + 125 tRNA(Gly) + 43 tRNA(His) + 178 tRNA(Ile) + 209 tRNA(Leu) + 155 tRNA(Lys) + 45 tRNA(Met) + 85 tRNA(Phe) + 92 tRNA(Pro) + 159 tRNA(Ser) + 94 tRNA(Thr) + 25 tRNA(Trp) + 81 tRNA(Tyr) + 126 tRNA(Val) + YMR207C_peptide  (cytoplasm)

18873. r_YMR208W_peptide_translation
   1778 H2O + 889 ATP + 889 GTP + 31 Ala-tRNA(Ala) + 9 Arg-tRNA(Arg) + 24 Asn-tRNA(Asn) + 27 Asp-tRNA(Asp) + 9 Cys-tRNA(Cys) + 15 Gln-tRNA(Gln) + 24 Glu-tRNA(Glu) + 30 Gly-tRNA(Gly) + 10 His-tRNA(His) + 30 Ile-tRNA(Ile) + 61 Leu-tRNA(Leu) + 30 Lys-tRNA(Lys) + 8 Met-tRNA(Met) + 21 Phe-tRNA(Phe) + 17 Pro-tRNA(Pro) + 38 Ser-tRNA(Ser) + 29 Thr-tRNA(Thr) + 3 Trp-tRNA(Trp) + 9 Tyr-tRNA(Tyr) + 19 Val-tRNA(Val) => 1778 H+ + 1778 phosphate + 889 ADP + 889 GDP + 31 tRNA(Ala) + 9 tRNA(Arg) + 24 tRNA(Asn) + 27 tRNA(Asp) + 9 tRNA(Cys) + 15 tRNA(Gln) + 24 tRNA(Glu) + 30 tRNA(Gly) + 10 tRNA(His) + 30 tRNA(Ile) + 61 tRNA(Leu) + 30 tRNA(Lys) + 8 tRNA(Met) + 21 tRNA(Phe) + 17 tRNA(Pro) + 38 tRNA(Ser) + 29 tRNA(Thr) + 3 tRNA(Trp) + 9 tRNA(Tyr) + 19 tRNA(Val) + YMR208W_peptide  (cytoplasm)

18874. r_YMR210W_peptide_translation
   1802 H2O + 901 ATP + 901 GTP + 21 Ala-tRNA(Ala) + 29 Arg-tRNA(Arg) + 28 Asn-tRNA(Asn) + 27 Asp-tRNA(Asp) + 7 Cys-tRNA(Cys) + 8 Gln-tRNA(Gln) + 27 Glu-tRNA(Glu) + 30 Gly-tRNA(Gly) + 12 His-tRNA(His) + 29 Ile-tRNA(Ile) + 39 Leu-tRNA(Leu) + 30 Lys-tRNA(Lys) + 10 Met-tRNA(Met) + 22 Phe-tRNA(Phe) + 28 Pro-tRNA(Pro) + 25 Ser-tRNA(Ser) + 28 Thr-tRNA(Thr) + 3 Trp-tRNA(Trp) + 25 Tyr-tRNA(Tyr) + 22 Val-tRNA(Val) => 1802 H+ + 1802 phosphate + 901 ADP + 901 GDP + 21 tRNA(Ala) + 29 tRNA(Arg) + 28 tRNA(Asn) + 27 tRNA(Asp) + 7 tRNA(Cys) + 8 tRNA(Gln) + 27 tRNA(Glu) + 30 tRNA(Gly) + 12 tRNA(His) + 29 tRNA(Ile) + 39 tRNA(Leu) + 30 tRNA(Lys) + 10 tRNA(Met) + 22 tRNA(Phe) + 28 tRNA(Pro) + 25 tRNA(Ser) + 28 tRNA(Thr) + 3 tRNA(Trp) + 25 tRNA(Tyr) + 22 tRNA(Val) + YMR210W_peptide  (cytoplasm)

18875. r_YMR217W_peptide_translation
   2106 H2O + 1053 ATP + 1053 GTP + 32 Ala-tRNA(Ala) + 20 Arg-tRNA(Arg) + 21 Asn-tRNA(Asn) + 29 Asp-tRNA(Asp) + 5 Cys-tRNA(Cys) + 16 Gln-tRNA(Gln) + 38 Glu-tRNA(Glu) + 43 Gly-tRNA(Gly) + 17 His-tRNA(His) + 42 Ile-tRNA(Ile) + 46 Leu-tRNA(Leu) + 38 Lys-tRNA(Lys) + 13 Met-tRNA(Met) + 21 Phe-tRNA(Phe) + 24 Pro-tRNA(Pro) + 26 Ser-tRNA(Ser) + 32 Thr-tRNA(Thr) + 7 Trp-tRNA(Trp) + 14 Tyr-tRNA(Tyr) + 42 Val-tRNA(Val) => 2106 H+ + 2106 phosphate + 1053 ADP + 1053 GDP + 32 tRNA(Ala) + 20 tRNA(Arg) + 21 tRNA(Asn) + 29 tRNA(Asp) + 5 tRNA(Cys) + 16 tRNA(Gln) + 38 tRNA(Glu) + 43 tRNA(Gly) + 17 tRNA(His) + 42 tRNA(Ile) + 46 tRNA(Leu) + 38 tRNA(Lys) + 13 tRNA(Met) + 21 tRNA(Phe) + 24 tRNA(Pro) + 26 tRNA(Ser) + 32 tRNA(Thr) + 7 tRNA(Trp) + 14 tRNA(Tyr) + 42 tRNA(Val) + YMR217W_peptide  (cytoplasm)

18876. r_YMR220W_peptide_translation
   1810 H2O + 905 ATP + 905 GTP + 33 Ala-tRNA(Ala) + 22 Arg-tRNA(Arg) + 17 Asn-tRNA(Asn) + 36 Asp-tRNA(Asp) + 6 Cys-tRNA(Cys) + 15 Gln-tRNA(Gln) + 25 Glu-tRNA(Glu) + 30 Gly-tRNA(Gly) + 15 His-tRNA(His) + 25 Ile-tRNA(Ile) + 38 Leu-tRNA(Leu) + 31 Lys-tRNA(Lys) + 7 Met-tRNA(Met) + 19 Phe-tRNA(Phe) + 17 Pro-tRNA(Pro) + 38 Ser-tRNA(Ser) + 23 Thr-tRNA(Thr) + 6 Trp-tRNA(Trp) + 17 Tyr-tRNA(Tyr) + 32 Val-tRNA(Val) => 1810 H+ + 1810 phosphate + 905 ADP + 905 GDP + 33 tRNA(Ala) + 22 tRNA(Arg) + 17 tRNA(Asn) + 36 tRNA(Asp) + 6 tRNA(Cys) + 15 tRNA(Gln) + 25 tRNA(Glu) + 30 tRNA(Gly) + 15 tRNA(His) + 25 tRNA(Ile) + 38 tRNA(Leu) + 31 tRNA(Lys) + 7 tRNA(Met) + 19 tRNA(Phe) + 17 tRNA(Pro) + 38 tRNA(Ser) + 23 tRNA(Thr) + 6 tRNA(Trp) + 17 tRNA(Tyr) + 32 tRNA(Val) + YMR220W_peptide  (cytoplasm)

18877. r_YMR226C_peptide_translation
   1074 H2O + 537 ATP + 537 GTP + 31 Ala-tRNA(Ala) + 12 Arg-tRNA(Arg) + 14 Asn-tRNA(Asn) + 17 Asp-tRNA(Asp) + Cys-tRNA(Cys) + 12 Gln-tRNA(Gln) + 16 Glu-tRNA(Glu) + 16 Gly-tRNA(Gly) + 3 His-tRNA(His) + 25 Ile-tRNA(Ile) + 24 Leu-tRNA(Leu) + 20 Lys-tRNA(Lys) + 4 Met-tRNA(Met) + 10 Phe-tRNA(Phe) + 9 Pro-tRNA(Pro) + 12 Ser-tRNA(Ser) + 19 Thr-tRNA(Thr) + 6 Tyr-tRNA(Tyr) + 17 Val-tRNA(Val) => 1074 H+ + 1074 phosphate + 537 ADP + 537 GDP + 31 tRNA(Ala) + 12 tRNA(Arg) + 14 tRNA(Asn) + 17 tRNA(Asp) + tRNA(Cys) + 12 tRNA(Gln) + 16 tRNA(Glu) + 16 tRNA(Gly) + 3 tRNA(His) + 25 tRNA(Ile) + 24 tRNA(Leu) + 20 tRNA(Lys) + 4 tRNA(Met) + 10 tRNA(Phe) + 9 tRNA(Pro) + 12 tRNA(Ser) + 19 tRNA(Thr) + 6 tRNA(Tyr) + 17 tRNA(Val) + YMR226C_peptide  (cytoplasm)

18878. r_YMR241W_peptide_translation
   1262 H2O + 631 ATP + 631 GTP + 23 Ala-tRNA(Ala) + 14 Arg-tRNA(Arg) + 18 Asn-tRNA(Asn) + 5 Asp-tRNA(Asp) + 3 Cys-tRNA(Cys) + 9 Gln-tRNA(Gln) + 16 Glu-tRNA(Glu) + 36 Gly-tRNA(Gly) + 3 His-tRNA(His) + 19 Ile-tRNA(Ile) + 24 Leu-tRNA(Leu) + 25 Lys-tRNA(Lys) + 10 Met-tRNA(Met) + 14 Phe-tRNA(Phe) + 11 Pro-tRNA(Pro) + 21 Ser-tRNA(Ser) + 24 Thr-tRNA(Thr) + 7 Trp-tRNA(Trp) + 8 Tyr-tRNA(Tyr) + 25 Val-tRNA(Val) => 1262 H+ + 1262 phosphate + 631 ADP + 631 GDP + 23 tRNA(Ala) + 14 tRNA(Arg) + 18 tRNA(Asn) + 5 tRNA(Asp) + 3 tRNA(Cys) + 9 tRNA(Gln) + 16 tRNA(Glu) + 36 tRNA(Gly) + 3 tRNA(His) + 19 tRNA(Ile) + 24 tRNA(Leu) + 25 tRNA(Lys) + 10 tRNA(Met) + 14 tRNA(Phe) + 11 tRNA(Pro) + 21 tRNA(Ser) + 24 tRNA(Thr) + 7 tRNA(Trp) + 8 tRNA(Tyr) + 25 tRNA(Val) + YMR241W_peptide  (cytoplasm)

18879. r_YMR243C_peptide_translation
   1774 H2O + 887 ATP + 887 GTP + 36 Ala-tRNA(Ala) + 18 Arg-tRNA(Arg) + 22 Asn-tRNA(Asn) + 26 Asp-tRNA(Asp) + 5 Cys-tRNA(Cys) + 13 Gln-tRNA(Gln) + 19 Glu-tRNA(Glu) + 27 Gly-tRNA(Gly) + 25 His-tRNA(His) + 45 Ile-tRNA(Ile) + 45 Leu-tRNA(Leu) + 12 Lys-tRNA(Lys) + 7 Met-tRNA(Met) + 16 Phe-tRNA(Phe) + 17 Pro-tRNA(Pro) + 51 Ser-tRNA(Ser) + 17 Thr-tRNA(Thr) + 5 Trp-tRNA(Trp) + 9 Tyr-tRNA(Tyr) + 28 Val-tRNA(Val) => 1774 H+ + 1774 phosphate + 887 ADP + 887 GDP + 36 tRNA(Ala) + 18 tRNA(Arg) + 22 tRNA(Asn) + 26 tRNA(Asp) + 5 tRNA(Cys) + 13 tRNA(Gln) + 19 tRNA(Glu) + 27 tRNA(Gly) + 25 tRNA(His) + 45 tRNA(Ile) + 45 tRNA(Leu) + 12 tRNA(Lys) + 7 tRNA(Met) + 16 tRNA(Phe) + 17 tRNA(Pro) + 51 tRNA(Ser) + 17 tRNA(Thr) + 5 tRNA(Trp) + 9 tRNA(Tyr) + 28 tRNA(Val) + YMR243C_peptide  (cytoplasm)

18880. r_YMR246W_peptide_translation
   2782 H2O + 1391 ATP + 1391 GTP + 47 Ala-tRNA(Ala) + 23 Arg-tRNA(Arg) + 32 Asn-tRNA(Asn) + 35 Asp-tRNA(Asp) + 12 Cys-tRNA(Cys) + 14 Gln-tRNA(Gln) + 53 Glu-tRNA(Glu) + 57 Gly-tRNA(Gly) + 14 His-tRNA(His) + 59 Ile-tRNA(Ile) + 58 Leu-tRNA(Leu) + 58 Lys-tRNA(Lys) + 15 Met-tRNA(Met) + 26 Phe-tRNA(Phe) + 32 Pro-tRNA(Pro) + 30 Ser-tRNA(Ser) + 44 Thr-tRNA(Thr) + 11 Trp-tRNA(Trp) + 25 Tyr-tRNA(Tyr) + 50 Val-tRNA(Val) => 2782 H+ + 2782 phosphate + 1391 ADP + 1391 GDP + 47 tRNA(Ala) + 23 tRNA(Arg) + 32 tRNA(Asn) + 35 tRNA(Asp) + 12 tRNA(Cys) + 14 tRNA(Gln) + 53 tRNA(Glu) + 57 tRNA(Gly) + 14 tRNA(His) + 59 tRNA(Ile) + 58 tRNA(Leu) + 58 tRNA(Lys) + 15 tRNA(Met) + 26 tRNA(Phe) + 32 tRNA(Pro) + 30 tRNA(Ser) + 44 tRNA(Thr) + 11 tRNA(Trp) + 25 tRNA(Tyr) + 50 tRNA(Val) + YMR246W_peptide  (cytoplasm)

18881. r_YMR250W_peptide_translation
   2346 H2O + 1173 ATP + 1173 GTP + 34 Ala-tRNA(Ala) + 23 Arg-tRNA(Arg) + 29 Asn-tRNA(Asn) + 29 Asp-tRNA(Asp) + 8 Cys-tRNA(Cys) + 22 Gln-tRNA(Gln) + 44 Glu-tRNA(Glu) + 38 Gly-tRNA(Gly) + 25 His-tRNA(His) + 30 Ile-tRNA(Ile) + 60 Leu-tRNA(Leu) + 39 Lys-tRNA(Lys) + 15 Met-tRNA(Met) + 26 Phe-tRNA(Phe) + 29 Pro-tRNA(Pro) + 48 Ser-tRNA(Ser) + 28 Thr-tRNA(Thr) + 9 Trp-tRNA(Trp) + 17 Tyr-tRNA(Tyr) + 33 Val-tRNA(Val) => 2346 H+ + 2346 phosphate + 1173 ADP + 1173 GDP + 34 tRNA(Ala) + 23 tRNA(Arg) + 29 tRNA(Asn) + 29 tRNA(Asp) + 8 tRNA(Cys) + 22 tRNA(Gln) + 44 tRNA(Glu) + 38 tRNA(Gly) + 25 tRNA(His) + 30 tRNA(Ile) + 60 tRNA(Leu) + 39 tRNA(Lys) + 15 tRNA(Met) + 26 tRNA(Phe) + 29 tRNA(Pro) + 48 tRNA(Ser) + 28 tRNA(Thr) + 9 tRNA(Trp) + 17 tRNA(Tyr) + 33 tRNA(Val) + YMR250W_peptide  (cytoplasm)

18882. r_YMR251W_peptide_translation
   1470 H2O + 735 ATP + 735 GTP + 23 Ala-tRNA(Ala) + 24 Arg-tRNA(Arg) + 20 Asn-tRNA(Asn) + 25 Asp-tRNA(Asp) + 5 Cys-tRNA(Cys) + 8 Gln-tRNA(Gln) + 23 Glu-tRNA(Glu) + 20 Gly-tRNA(Gly) + 11 His-tRNA(His) + 25 Ile-tRNA(Ile) + 28 Leu-tRNA(Leu) + 24 Lys-tRNA(Lys) + 3 Met-tRNA(Met) + 17 Phe-tRNA(Phe) + 20 Pro-tRNA(Pro) + 19 Ser-tRNA(Ser) + 23 Thr-tRNA(Thr) + 9 Trp-tRNA(Trp) + 20 Tyr-tRNA(Tyr) + 20 Val-tRNA(Val) => 1470 H+ + 1470 phosphate + 735 ADP + 735 GDP + 23 tRNA(Ala) + 24 tRNA(Arg) + 20 tRNA(Asn) + 25 tRNA(Asp) + 5 tRNA(Cys) + 8 tRNA(Gln) + 23 tRNA(Glu) + 20 tRNA(Gly) + 11 tRNA(His) + 25 tRNA(Ile) + 28 tRNA(Leu) + 24 tRNA(Lys) + 3 tRNA(Met) + 17 tRNA(Phe) + 20 tRNA(Pro) + 19 tRNA(Ser) + 23 tRNA(Thr) + 9 tRNA(Trp) + 20 tRNA(Tyr) + 20 tRNA(Val) + YMR251W_peptide  (cytoplasm)

18883. r_YMR256C_peptide_translation
   246 H2O + 123 ATP + 123 GTP + 8 Ala-tRNA(Ala) + 3 Arg-tRNA(Arg) + 2 Asn-tRNA(Asn) + 3 Gln-tRNA(Gln) + Gly-tRNA(Gly) + His-tRNA(His) + 6 Ile-tRNA(Ile) + 6 Leu-tRNA(Leu) + 6 Lys-tRNA(Lys) + 2 Met-tRNA(Met) + 3 Phe-tRNA(Phe) + 5 Pro-tRNA(Pro) + 3 Ser-tRNA(Ser) + 2 Thr-tRNA(Thr) + 2 Trp-tRNA(Trp) + 4 Tyr-tRNA(Tyr) + 4 Val-tRNA(Val) => 246 H+ + 246 phosphate + 123 ADP + 123 GDP + 8 tRNA(Ala) + 3 tRNA(Arg) + 2 tRNA(Asn) + 3 tRNA(Gln) + tRNA(Gly) + tRNA(His) + 6 tRNA(Ile) + 6 tRNA(Leu) + 6 tRNA(Lys) + 2 tRNA(Met) + 3 tRNA(Phe) + 5 tRNA(Pro) + 3 tRNA(Ser) + 2 tRNA(Thr) + 2 tRNA(Trp) + 4 tRNA(Tyr) + 4 tRNA(Val) + YMR256C_peptide  (cytoplasm)

18884. r_YMR261C_peptide_translation
   4222 H2O + 2111 ATP + 2111 GTP + 66 Ala-tRNA(Ala) + 43 Arg-tRNA(Arg) + 68 Asn-tRNA(Asn) + 57 Asp-tRNA(Asp) + 13 Cys-tRNA(Cys) + 40 Gln-tRNA(Gln) + 71 Glu-tRNA(Glu) + 40 Gly-tRNA(Gly) + 29 His-tRNA(His) + 68 Ile-tRNA(Ile) + 81 Leu-tRNA(Leu) + 67 Lys-tRNA(Lys) + 21 Met-tRNA(Met) + 50 Phe-tRNA(Phe) + 46 Pro-tRNA(Pro) + 122 Ser-tRNA(Ser) + 45 Thr-tRNA(Thr) + 13 Trp-tRNA(Trp) + 36 Tyr-tRNA(Tyr) + 79 Val-tRNA(Val) => 4222 H+ + 4222 phosphate + 2111 ADP + 2111 GDP + 66 tRNA(Ala) + 43 tRNA(Arg) + 68 tRNA(Asn) + 57 tRNA(Asp) + 13 tRNA(Cys) + 40 tRNA(Gln) + 71 tRNA(Glu) + 40 tRNA(Gly) + 29 tRNA(His) + 68 tRNA(Ile) + 81 tRNA(Leu) + 67 tRNA(Lys) + 21 tRNA(Met) + 50 tRNA(Phe) + 46 tRNA(Pro) + 122 tRNA(Ser) + 45 tRNA(Thr) + 13 tRNA(Trp) + 36 tRNA(Tyr) + 79 tRNA(Val) + YMR261C_peptide  (cytoplasm)

18885. r_YMR267W_peptide_translation
   1246 H2O + 623 ATP + 623 GTP + 8 Ala-tRNA(Ala) + 11 Arg-tRNA(Arg) + 22 Asn-tRNA(Asn) + 19 Asp-tRNA(Asp) + 4 Cys-tRNA(Cys) + 12 Gln-tRNA(Gln) + 21 Glu-tRNA(Glu) + 19 Gly-tRNA(Gly) + 8 His-tRNA(His) + 23 Ile-tRNA(Ile) + 30 Leu-tRNA(Leu) + 29 Lys-tRNA(Lys) + 5 Met-tRNA(Met) + 12 Phe-tRNA(Phe) + 16 Pro-tRNA(Pro) + 19 Ser-tRNA(Ser) + 17 Thr-tRNA(Thr) + 6 Trp-tRNA(Trp) + 11 Tyr-tRNA(Tyr) + 19 Val-tRNA(Val) => 1246 H+ + 1246 phosphate + 623 ADP + 623 GDP + 8 tRNA(Ala) + 11 tRNA(Arg) + 22 tRNA(Asn) + 19 tRNA(Asp) + 4 tRNA(Cys) + 12 tRNA(Gln) + 21 tRNA(Glu) + 19 tRNA(Gly) + 8 tRNA(His) + 23 tRNA(Ile) + 30 tRNA(Leu) + 29 tRNA(Lys) + 5 tRNA(Met) + 12 tRNA(Phe) + 16 tRNA(Pro) + 19 tRNA(Ser) + 17 tRNA(Thr) + 6 tRNA(Trp) + 11 tRNA(Tyr) + 19 tRNA(Val) + YMR267W_peptide  (cytoplasm)

18886. r_YMR271C_peptide_translation
   914 H2O + 457 ATP + 457 GTP + 21 Ala-tRNA(Ala) + 10 Arg-tRNA(Arg) + 9 Asn-tRNA(Asn) + 7 Asp-tRNA(Asp) + 3 Cys-tRNA(Cys) + 11 Gln-tRNA(Gln) + 15 Glu-tRNA(Glu) + 18 Gly-tRNA(Gly) + 2 His-tRNA(His) + 20 Ile-tRNA(Ile) + 20 Leu-tRNA(Leu) + 15 Lys-tRNA(Lys) + 4 Met-tRNA(Met) + 12 Phe-tRNA(Phe) + 6 Pro-tRNA(Pro) + 19 Ser-tRNA(Ser) + 11 Thr-tRNA(Thr) + 8 Tyr-tRNA(Tyr) + 17 Val-tRNA(Val) => 914 H+ + 914 phosphate + 457 ADP + 457 GDP + 21 tRNA(Ala) + 10 tRNA(Arg) + 9 tRNA(Asn) + 7 tRNA(Asp) + 3 tRNA(Cys) + 11 tRNA(Gln) + 15 tRNA(Glu) + 18 tRNA(Gly) + 2 tRNA(His) + 20 tRNA(Ile) + 20 tRNA(Leu) + 15 tRNA(Lys) + 4 tRNA(Met) + 12 tRNA(Phe) + 6 tRNA(Pro) + 19 tRNA(Ser) + 11 tRNA(Thr) + 8 tRNA(Tyr) + 17 tRNA(Val) + YMR271C_peptide  (cytoplasm)

18887. r_YMR272C_peptide_translation
   1542 H2O + 771 ATP + 771 GTP + 22 Ala-tRNA(Ala) + 10 Arg-tRNA(Arg) + 13 Asn-tRNA(Asn) + 24 Asp-tRNA(Asp) + 7 Cys-tRNA(Cys) + 7 Gln-tRNA(Gln) + 23 Glu-tRNA(Glu) + 20 Gly-tRNA(Gly) + 21 His-tRNA(His) + 12 Ile-tRNA(Ile) + 46 Leu-tRNA(Leu) + 27 Lys-tRNA(Lys) + 10 Met-tRNA(Met) + 29 Phe-tRNA(Phe) + 18 Pro-tRNA(Pro) + 18 Ser-tRNA(Ser) + 21 Thr-tRNA(Thr) + 9 Trp-tRNA(Trp) + 24 Tyr-tRNA(Tyr) + 24 Val-tRNA(Val) => 1542 H+ + 1542 phosphate + 771 ADP + 771 GDP + 22 tRNA(Ala) + 10 tRNA(Arg) + 13 tRNA(Asn) + 24 tRNA(Asp) + 7 tRNA(Cys) + 7 tRNA(Gln) + 23 tRNA(Glu) + 20 tRNA(Gly) + 21 tRNA(His) + 12 tRNA(Ile) + 46 tRNA(Leu) + 27 tRNA(Lys) + 10 tRNA(Met) + 29 tRNA(Phe) + 18 tRNA(Pro) + 18 tRNA(Ser) + 21 tRNA(Thr) + 9 tRNA(Trp) + 24 tRNA(Tyr) + 24 tRNA(Val) + YMR272C_peptide  (cytoplasm)

18888. r_YMR278W_peptide_translation
   2494 H2O + 1247 ATP + 1247 GTP + 38 Ala-tRNA(Ala) + 21 Arg-tRNA(Arg) + 32 Asn-tRNA(Asn) + 38 Asp-tRNA(Asp) + 6 Cys-tRNA(Cys) + 22 Gln-tRNA(Gln) + 43 Glu-tRNA(Glu) + 36 Gly-tRNA(Gly) + 19 His-tRNA(His) + 35 Ile-tRNA(Ile) + 50 Leu-tRNA(Leu) + 47 Lys-tRNA(Lys) + 18 Met-tRNA(Met) + 35 Phe-tRNA(Phe) + 35 Pro-tRNA(Pro) + 35 Ser-tRNA(Ser) + 30 Thr-tRNA(Thr) + 10 Trp-tRNA(Trp) + 28 Tyr-tRNA(Tyr) + 45 Val-tRNA(Val) => 2494 H+ + 2494 phosphate + 1247 ADP + 1247 GDP + 38 tRNA(Ala) + 21 tRNA(Arg) + 32 tRNA(Asn) + 38 tRNA(Asp) + 6 tRNA(Cys) + 22 tRNA(Gln) + 43 tRNA(Glu) + 36 tRNA(Gly) + 19 tRNA(His) + 35 tRNA(Ile) + 50 tRNA(Leu) + 47 tRNA(Lys) + 18 tRNA(Met) + 35 tRNA(Phe) + 35 tRNA(Pro) + 35 tRNA(Ser) + 30 tRNA(Thr) + 10 tRNA(Trp) + 28 tRNA(Tyr) + 45 tRNA(Val) + YMR278W_peptide  (cytoplasm)

18889. r_YMR281W_peptide_translation
   1222 H2O + 611 ATP + 611 GTP + 18 Ala-tRNA(Ala) + 13 Arg-tRNA(Arg) + 22 Asn-tRNA(Asn) + 15 Asp-tRNA(Asp) + 2 Cys-tRNA(Cys) + 11 Gln-tRNA(Gln) + 13 Glu-tRNA(Glu) + 7 Gly-tRNA(Gly) + 10 His-tRNA(His) + 28 Ile-tRNA(Ile) + 29 Leu-tRNA(Leu) + 20 Lys-tRNA(Lys) + 8 Met-tRNA(Met) + 17 Phe-tRNA(Phe) + 12 Pro-tRNA(Pro) + 22 Ser-tRNA(Ser) + 14 Thr-tRNA(Thr) + 5 Trp-tRNA(Trp) + 17 Tyr-tRNA(Tyr) + 22 Val-tRNA(Val) => 1222 H+ + 1222 phosphate + 611 ADP + 611 GDP + 18 tRNA(Ala) + 13 tRNA(Arg) + 22 tRNA(Asn) + 15 tRNA(Asp) + 2 tRNA(Cys) + 11 tRNA(Gln) + 13 tRNA(Glu) + 7 tRNA(Gly) + 10 tRNA(His) + 28 tRNA(Ile) + 29 tRNA(Leu) + 20 tRNA(Lys) + 8 tRNA(Met) + 17 tRNA(Phe) + 12 tRNA(Pro) + 22 tRNA(Ser) + 14 tRNA(Thr) + 5 tRNA(Trp) + 17 tRNA(Tyr) + 22 tRNA(Val) + YMR281W_peptide  (cytoplasm)

18890. r_YMR289W_peptide_translation
   1502 H2O + 751 ATP + 751 GTP + 14 Ala-tRNA(Ala) + 22 Arg-tRNA(Arg) + 21 Asn-tRNA(Asn) + 24 Asp-tRNA(Asp) + 8 Cys-tRNA(Cys) + 13 Gln-tRNA(Gln) + 26 Glu-tRNA(Glu) + 22 Gly-tRNA(Gly) + 5 His-tRNA(His) + 28 Ile-tRNA(Ile) + 37 Leu-tRNA(Leu) + 22 Lys-tRNA(Lys) + 14 Met-tRNA(Met) + 14 Phe-tRNA(Phe) + 12 Pro-tRNA(Pro) + 29 Ser-tRNA(Ser) + 23 Thr-tRNA(Thr) + 3 Trp-tRNA(Trp) + 15 Tyr-tRNA(Tyr) + 23 Val-tRNA(Val) => 1502 H+ + 1502 phosphate + 751 ADP + 751 GDP + 14 tRNA(Ala) + 22 tRNA(Arg) + 21 tRNA(Asn) + 24 tRNA(Asp) + 8 tRNA(Cys) + 13 tRNA(Gln) + 26 tRNA(Glu) + 22 tRNA(Gly) + 5 tRNA(His) + 28 tRNA(Ile) + 37 tRNA(Leu) + 22 tRNA(Lys) + 14 tRNA(Met) + 14 tRNA(Phe) + 12 tRNA(Pro) + 29 tRNA(Ser) + 23 tRNA(Thr) + 3 tRNA(Trp) + 15 tRNA(Tyr) + 23 tRNA(Val) + YMR289W_peptide  (cytoplasm)

18891. r_YMR293C_peptide_translation
   1862 H2O + 931 ATP + 931 GTP + 20 Ala-tRNA(Ala) + 19 Arg-tRNA(Arg) + 23 Asn-tRNA(Asn) + 26 Asp-tRNA(Asp) + 6 Cys-tRNA(Cys) + 5 Gln-tRNA(Gln) + 24 Glu-tRNA(Glu) + 37 Gly-tRNA(Gly) + 7 His-tRNA(His) + 34 Ile-tRNA(Ile) + 50 Leu-tRNA(Leu) + 37 Lys-tRNA(Lys) + 8 Met-tRNA(Met) + 22 Phe-tRNA(Phe) + 27 Pro-tRNA(Pro) + 49 Ser-tRNA(Ser) + 23 Thr-tRNA(Thr) + 17 Tyr-tRNA(Tyr) + 31 Val-tRNA(Val) => 1862 H+ + 1862 phosphate + 931 ADP + 931 GDP + 20 tRNA(Ala) + 19 tRNA(Arg) + 23 tRNA(Asn) + 26 tRNA(Asp) + 6 tRNA(Cys) + 5 tRNA(Gln) + 24 tRNA(Glu) + 37 tRNA(Gly) + 7 tRNA(His) + 34 tRNA(Ile) + 50 tRNA(Leu) + 37 tRNA(Lys) + 8 tRNA(Met) + 22 tRNA(Phe) + 27 tRNA(Pro) + 49 tRNA(Ser) + 23 tRNA(Thr) + 17 tRNA(Tyr) + 31 tRNA(Val) + YMR293C_peptide  (cytoplasm)

18892. r_YMR296C_peptide_translation
   2238 H2O + 1119 ATP + 1119 GTP + 36 Ala-tRNA(Ala) + 14 Arg-tRNA(Arg) + 29 Asn-tRNA(Asn) + 24 Asp-tRNA(Asp) + 12 Cys-tRNA(Cys) + 30 Gln-tRNA(Gln) + 33 Glu-tRNA(Glu) + 26 Gly-tRNA(Gly) + 12 His-tRNA(His) + 34 Ile-tRNA(Ile) + 58 Leu-tRNA(Leu) + 34 Lys-tRNA(Lys) + 11 Met-tRNA(Met) + 24 Phe-tRNA(Phe) + 30 Pro-tRNA(Pro) + 47 Ser-tRNA(Ser) + 38 Thr-tRNA(Thr) + 3 Trp-tRNA(Trp) + 24 Tyr-tRNA(Tyr) + 40 Val-tRNA(Val) => 2238 H+ + 2238 phosphate + 1119 ADP + 1119 GDP + 36 tRNA(Ala) + 14 tRNA(Arg) + 29 tRNA(Asn) + 24 tRNA(Asp) + 12 tRNA(Cys) + 30 tRNA(Gln) + 33 tRNA(Glu) + 26 tRNA(Gly) + 12 tRNA(His) + 34 tRNA(Ile) + 58 tRNA(Leu) + 34 tRNA(Lys) + 11 tRNA(Met) + 24 tRNA(Phe) + 30 tRNA(Pro) + 47 tRNA(Ser) + 38 tRNA(Thr) + 3 tRNA(Trp) + 24 tRNA(Tyr) + 40 tRNA(Val) + YMR296C_peptide  (cytoplasm)

18893. r_YMR298W_peptide_translation
   606 H2O + 303 ATP + 303 GTP + 7 Ala-tRNA(Ala) + 6 Arg-tRNA(Arg) + 5 Asn-tRNA(Asn) + 8 Asp-tRNA(Asp) + 5 Cys-tRNA(Cys) + 3 Gln-tRNA(Gln) + 11 Glu-tRNA(Glu) + 8 Gly-tRNA(Gly) + 5 His-tRNA(His) + 14 Ile-tRNA(Ile) + 8 Leu-tRNA(Leu) + 11 Lys-tRNA(Lys) + 3 Met-tRNA(Met) + 6 Phe-tRNA(Phe) + 12 Pro-tRNA(Pro) + 9 Ser-tRNA(Ser) + 9 Thr-tRNA(Thr) + 2 Trp-tRNA(Trp) + 10 Tyr-tRNA(Tyr) + 9 Val-tRNA(Val) => 606 H+ + 606 phosphate + 303 ADP + 303 GDP + 7 tRNA(Ala) + 6 tRNA(Arg) + 5 tRNA(Asn) + 8 tRNA(Asp) + 5 tRNA(Cys) + 3 tRNA(Gln) + 11 tRNA(Glu) + 8 tRNA(Gly) + 5 tRNA(His) + 14 tRNA(Ile) + 8 tRNA(Leu) + 11 tRNA(Lys) + 3 tRNA(Met) + 6 tRNA(Phe) + 12 tRNA(Pro) + 9 tRNA(Ser) + 9 tRNA(Thr) + 2 tRNA(Trp) + 10 tRNA(Tyr) + 9 tRNA(Val) + YMR298W_peptide  (cytoplasm)

18894. r_YMR300C_peptide_translation
   2046 H2O + 1023 ATP + 1023 GTP + 39 Ala-tRNA(Ala) + 31 Arg-tRNA(Arg) + 31 Asn-tRNA(Asn) + 31 Asp-tRNA(Asp) + 14 Cys-tRNA(Cys) + 12 Gln-tRNA(Gln) + 36 Glu-tRNA(Glu) + 41 Gly-tRNA(Gly) + 10 His-tRNA(His) + 32 Ile-tRNA(Ile) + 38 Leu-tRNA(Leu) + 29 Lys-tRNA(Lys) + 11 Met-tRNA(Met) + 20 Phe-tRNA(Phe) + 21 Pro-tRNA(Pro) + 28 Ser-tRNA(Ser) + 23 Thr-tRNA(Thr) + 25 Tyr-tRNA(Tyr) + 39 Val-tRNA(Val) => 2046 H+ + 2046 phosphate + 1023 ADP + 1023 GDP + 39 tRNA(Ala) + 31 tRNA(Arg) + 31 tRNA(Asn) + 31 tRNA(Asp) + 14 tRNA(Cys) + 12 tRNA(Gln) + 36 tRNA(Glu) + 41 tRNA(Gly) + 10 tRNA(His) + 32 tRNA(Ile) + 38 tRNA(Leu) + 29 tRNA(Lys) + 11 tRNA(Met) + 20 tRNA(Phe) + 21 tRNA(Pro) + 28 tRNA(Ser) + 23 tRNA(Thr) + 25 tRNA(Tyr) + 39 tRNA(Val) + YMR300C_peptide  (cytoplasm)

18895. r_YMR301C_peptide_translation
   2766 H2O + 1383 ATP + 1383 GTP + 49 Ala-tRNA(Ala) + 40 Arg-tRNA(Arg) + 34 Asn-tRNA(Asn) + 35 Asp-tRNA(Asp) + 4 Cys-tRNA(Cys) + 27 Gln-tRNA(Gln) + 29 Glu-tRNA(Glu) + 41 Gly-tRNA(Gly) + 11 His-tRNA(His) + 56 Ile-tRNA(Ile) + 80 Leu-tRNA(Leu) + 47 Lys-tRNA(Lys) + 16 Met-tRNA(Met) + 37 Phe-tRNA(Phe) + 23 Pro-tRNA(Pro) + 44 Ser-tRNA(Ser) + 46 Thr-tRNA(Thr) + 8 Trp-tRNA(Trp) + 16 Tyr-tRNA(Tyr) + 48 Val-tRNA(Val) => 2766 H+ + 2766 phosphate + 1383 ADP + 1383 GDP + 49 tRNA(Ala) + 40 tRNA(Arg) + 34 tRNA(Asn) + 35 tRNA(Asp) + 4 tRNA(Cys) + 27 tRNA(Gln) + 29 tRNA(Glu) + 41 tRNA(Gly) + 11 tRNA(His) + 56 tRNA(Ile) + 80 tRNA(Leu) + 47 tRNA(Lys) + 16 tRNA(Met) + 37 tRNA(Phe) + 23 tRNA(Pro) + 44 tRNA(Ser) + 46 tRNA(Thr) + 8 tRNA(Trp) + 16 tRNA(Tyr) + 48 tRNA(Val) + YMR301C_peptide  (cytoplasm)

18896. r_YMR303C_peptide_translation
   1398 H2O + 699 ATP + 699 GTP + 37 Ala-tRNA(Ala) + 8 Arg-tRNA(Arg) + 13 Asn-tRNA(Asn) + 15 Asp-tRNA(Asp) + 8 Cys-tRNA(Cys) + 6 Gln-tRNA(Gln) + 21 Glu-tRNA(Glu) + 42 Gly-tRNA(Gly) + 11 His-tRNA(His) + 22 Ile-tRNA(Ile) + 25 Leu-tRNA(Leu) + 24 Lys-tRNA(Lys) + 6 Met-tRNA(Met) + 8 Phe-tRNA(Phe) + 15 Pro-tRNA(Pro) + 24 Ser-tRNA(Ser) + 14 Thr-tRNA(Thr) + 5 Trp-tRNA(Trp) + 13 Tyr-tRNA(Tyr) + 32 Val-tRNA(Val) => 1398 H+ + 1398 phosphate + 699 ADP + 699 GDP + 37 tRNA(Ala) + 8 tRNA(Arg) + 13 tRNA(Asn) + 15 tRNA(Asp) + 8 tRNA(Cys) + 6 tRNA(Gln) + 21 tRNA(Glu) + 42 tRNA(Gly) + 11 tRNA(His) + 22 tRNA(Ile) + 25 tRNA(Leu) + 24 tRNA(Lys) + 6 tRNA(Met) + 8 tRNA(Phe) + 15 tRNA(Pro) + 24 tRNA(Ser) + 14 tRNA(Thr) + 5 tRNA(Trp) + 13 tRNA(Tyr) + 32 tRNA(Val) + YMR303C_peptide  (cytoplasm)

18897. r_YMR306W_peptide_translation
   7146 H2O + 3573 ATP + 3573 GTP + 92 Ala-tRNA(Ala) + 82 Arg-tRNA(Arg) + 80 Asn-tRNA(Asn) + 70 Asp-tRNA(Asp) + 26 Cys-tRNA(Cys) + 61 Gln-tRNA(Gln) + 103 Glu-tRNA(Glu) + 89 Gly-tRNA(Gly) + 38 His-tRNA(His) + 132 Ile-tRNA(Ile) + 206 Leu-tRNA(Leu) + 100 Lys-tRNA(Lys) + 44 Met-tRNA(Met) + 154 Phe-tRNA(Phe) + 75 Pro-tRNA(Pro) + 133 Ser-tRNA(Ser) + 96 Thr-tRNA(Thr) + 39 Trp-tRNA(Trp) + 81 Tyr-tRNA(Tyr) + 85 Val-tRNA(Val) => 7146 H+ + 7146 phosphate + 3573 ADP + 3573 GDP + 92 tRNA(Ala) + 82 tRNA(Arg) + 80 tRNA(Asn) + 70 tRNA(Asp) + 26 tRNA(Cys) + 61 tRNA(Gln) + 103 tRNA(Glu) + 89 tRNA(Gly) + 38 tRNA(His) + 132 tRNA(Ile) + 206 tRNA(Leu) + 100 tRNA(Lys) + 44 tRNA(Met) + 154 tRNA(Phe) + 75 tRNA(Pro) + 133 tRNA(Ser) + 96 tRNA(Thr) + 39 tRNA(Trp) + 81 tRNA(Tyr) + 85 tRNA(Val) + YMR306W_peptide  (cytoplasm)

18898. r_YMR313C_peptide_translation
   2574 H2O + 1287 ATP + 1287 GTP + 26 Ala-tRNA(Ala) + 30 Arg-tRNA(Arg) + 43 Asn-tRNA(Asn) + 24 Asp-tRNA(Asp) + 12 Cys-tRNA(Cys) + 22 Gln-tRNA(Gln) + 41 Glu-tRNA(Glu) + 27 Gly-tRNA(Gly) + 12 His-tRNA(His) + 54 Ile-tRNA(Ile) + 80 Leu-tRNA(Leu) + 43 Lys-tRNA(Lys) + 15 Met-tRNA(Met) + 27 Phe-tRNA(Phe) + 32 Pro-tRNA(Pro) + 43 Ser-tRNA(Ser) + 39 Thr-tRNA(Thr) + 7 Trp-tRNA(Trp) + 27 Tyr-tRNA(Tyr) + 39 Val-tRNA(Val) => 2574 H+ + 2574 phosphate + 1287 ADP + 1287 GDP + 26 tRNA(Ala) + 30 tRNA(Arg) + 43 tRNA(Asn) + 24 tRNA(Asp) + 12 tRNA(Cys) + 22 tRNA(Gln) + 41 tRNA(Glu) + 27 tRNA(Gly) + 12 tRNA(His) + 54 tRNA(Ile) + 80 tRNA(Leu) + 43 tRNA(Lys) + 15 tRNA(Met) + 27 tRNA(Phe) + 32 tRNA(Pro) + 43 tRNA(Ser) + 39 tRNA(Thr) + 7 tRNA(Trp) + 27 tRNA(Tyr) + 39 tRNA(Val) + YMR313C_peptide  (cytoplasm)

18899. r_YMR318C_peptide_translation
   1446 H2O + 723 ATP + 723 GTP + 19 Ala-tRNA(Ala) + 11 Arg-tRNA(Arg) + 10 Asn-tRNA(Asn) + 20 Asp-tRNA(Asp) + 10 Cys-tRNA(Cys) + 7 Gln-tRNA(Gln) + 25 Glu-tRNA(Glu) + 38 Gly-tRNA(Gly) + 11 His-tRNA(His) + 24 Ile-tRNA(Ile) + 24 Leu-tRNA(Leu) + 30 Lys-tRNA(Lys) + 12 Met-tRNA(Met) + 11 Phe-tRNA(Phe) + 18 Pro-tRNA(Pro) + 26 Ser-tRNA(Ser) + 12 Thr-tRNA(Thr) + 4 Trp-tRNA(Trp) + 17 Tyr-tRNA(Tyr) + 32 Val-tRNA(Val) => 1446 H+ + 1446 phosphate + 723 ADP + 723 GDP + 19 tRNA(Ala) + 11 tRNA(Arg) + 10 tRNA(Asn) + 20 tRNA(Asp) + 10 tRNA(Cys) + 7 tRNA(Gln) + 25 tRNA(Glu) + 38 tRNA(Gly) + 11 tRNA(His) + 24 tRNA(Ile) + 24 tRNA(Leu) + 30 tRNA(Lys) + 12 tRNA(Met) + 11 tRNA(Phe) + 18 tRNA(Pro) + 26 tRNA(Ser) + 12 tRNA(Thr) + 4 tRNA(Trp) + 17 tRNA(Tyr) + 32 tRNA(Val) + YMR318C_peptide  (cytoplasm)

18900. r_YMR319C_peptide_translation
   2214 H2O + 1107 ATP + 1107 GTP + 31 Ala-tRNA(Ala) + 30 Arg-tRNA(Arg) + 24 Asn-tRNA(Asn) + 32 Asp-tRNA(Asp) + 9 Cys-tRNA(Cys) + 17 Gln-tRNA(Gln) + 35 Glu-tRNA(Glu) + 38 Gly-tRNA(Gly) + 10 His-tRNA(His) + 53 Ile-tRNA(Ile) + 41 Leu-tRNA(Leu) + 23 Lys-tRNA(Lys) + 14 Met-tRNA(Met) + 28 Phe-tRNA(Phe) + 19 Pro-tRNA(Pro) + 34 Ser-tRNA(Ser) + 36 Thr-tRNA(Thr) + 16 Trp-tRNA(Trp) + 19 Tyr-tRNA(Tyr) + 44 Val-tRNA(Val) => 2214 H+ + 2214 phosphate + 1107 ADP + 1107 GDP + 31 tRNA(Ala) + 30 tRNA(Arg) + 24 tRNA(Asn) + 32 tRNA(Asp) + 9 tRNA(Cys) + 17 tRNA(Gln) + 35 tRNA(Glu) + 38 tRNA(Gly) + 10 tRNA(His) + 53 tRNA(Ile) + 41 tRNA(Leu) + 23 tRNA(Lys) + 14 tRNA(Met) + 28 tRNA(Phe) + 19 tRNA(Pro) + 34 tRNA(Ser) + 36 tRNA(Thr) + 16 tRNA(Trp) + 19 tRNA(Tyr) + 44 tRNA(Val) + YMR319C_peptide  (cytoplasm)

18901. r_YMR322C_peptide_translation
   954 H2O + 477 ATP + 477 GTP + 23 Ala-tRNA(Ala) + 9 Arg-tRNA(Arg) + 12 Asn-tRNA(Asn) + 15 Asp-tRNA(Asp) + Cys-tRNA(Cys) + Gln-tRNA(Gln) + 12 Glu-tRNA(Glu) + 21 Gly-tRNA(Gly) + 6 His-tRNA(His) + 19 Ile-tRNA(Ile) + 18 Leu-tRNA(Leu) + 19 Lys-tRNA(Lys) + 3 Met-tRNA(Met) + 15 Phe-tRNA(Phe) + 9 Pro-tRNA(Pro) + 15 Ser-tRNA(Ser) + 16 Thr-tRNA(Thr) + 2 Trp-tRNA(Trp) + 10 Tyr-tRNA(Tyr) + 12 Val-tRNA(Val) => 954 H+ + 954 phosphate + 477 ADP + 477 GDP + 23 tRNA(Ala) + 9 tRNA(Arg) + 12 tRNA(Asn) + 15 tRNA(Asp) + tRNA(Cys) + tRNA(Gln) + 12 tRNA(Glu) + 21 tRNA(Gly) + 6 tRNA(His) + 19 tRNA(Ile) + 18 tRNA(Leu) + 19 tRNA(Lys) + 3 tRNA(Met) + 15 tRNA(Phe) + 9 tRNA(Pro) + 15 tRNA(Ser) + 16 tRNA(Thr) + 2 tRNA(Trp) + 10 tRNA(Tyr) + 12 tRNA(Val) + YMR322C_peptide  (cytoplasm)

18902. r_YMR323W_peptide_translation
   1754 H2O + 877 ATP + 877 GTP + 46 Ala-tRNA(Ala) + 17 Arg-tRNA(Arg) + 21 Asn-tRNA(Asn) + 27 Asp-tRNA(Asp) + 7 Cys-tRNA(Cys) + 11 Gln-tRNA(Gln) + 30 Glu-tRNA(Glu) + 38 Gly-tRNA(Gly) + 10 His-tRNA(His) + 33 Ile-tRNA(Ile) + 37 Leu-tRNA(Leu) + 26 Lys-tRNA(Lys) + 9 Met-tRNA(Met) + 12 Phe-tRNA(Phe) + 16 Pro-tRNA(Pro) + 32 Ser-tRNA(Ser) + 19 Thr-tRNA(Thr) + 5 Trp-tRNA(Trp) + 14 Tyr-tRNA(Tyr) + 28 Val-tRNA(Val) => 1754 H+ + 1754 phosphate + 877 ADP + 877 GDP + 46 tRNA(Ala) + 17 tRNA(Arg) + 21 tRNA(Asn) + 27 tRNA(Asp) + 7 tRNA(Cys) + 11 tRNA(Gln) + 30 tRNA(Glu) + 38 tRNA(Gly) + 10 tRNA(His) + 33 tRNA(Ile) + 37 tRNA(Leu) + 26 tRNA(Lys) + 9 tRNA(Met) + 12 tRNA(Phe) + 16 tRNA(Pro) + 32 tRNA(Ser) + 19 tRNA(Thr) + 5 tRNA(Trp) + 14 tRNA(Tyr) + 28 tRNA(Val) + YMR323W_peptide  (cytoplasm)

18903. r_YNL003C_peptide_translation
   1142 H2O + 571 ATP + 571 GTP + 24 Ala-tRNA(Ala) + 14 Arg-tRNA(Arg) + 8 Asn-tRNA(Asn) + 6 Asp-tRNA(Asp) + 4 Cys-tRNA(Cys) + 10 Gln-tRNA(Gln) + 11 Glu-tRNA(Glu) + 27 Gly-tRNA(Gly) + 3 His-tRNA(His) + 20 Ile-tRNA(Ile) + 25 Leu-tRNA(Leu) + 16 Lys-tRNA(Lys) + 9 Met-tRNA(Met) + 15 Phe-tRNA(Phe) + 11 Pro-tRNA(Pro) + 28 Ser-tRNA(Ser) + 24 Thr-tRNA(Thr) + 5 Trp-tRNA(Trp) + 11 Tyr-tRNA(Tyr) + 14 Val-tRNA(Val) => 1142 H+ + 1142 phosphate + 571 ADP + 571 GDP + 24 tRNA(Ala) + 14 tRNA(Arg) + 8 tRNA(Asn) + 6 tRNA(Asp) + 4 tRNA(Cys) + 10 tRNA(Gln) + 11 tRNA(Glu) + 27 tRNA(Gly) + 3 tRNA(His) + 20 tRNA(Ile) + 25 tRNA(Leu) + 16 tRNA(Lys) + 9 tRNA(Met) + 15 tRNA(Phe) + 11 tRNA(Pro) + 28 tRNA(Ser) + 24 tRNA(Thr) + 5 tRNA(Trp) + 11 tRNA(Tyr) + 14 tRNA(Val) + YNL003C_peptide  (cytoplasm)

18904. r_YNL009W_peptide_translation
   1686 H2O + 843 ATP + 843 GTP + 24 Ala-tRNA(Ala) + 19 Arg-tRNA(Arg) + 18 Asn-tRNA(Asn) + 31 Asp-tRNA(Asp) + 2 Cys-tRNA(Cys) + 15 Gln-tRNA(Gln) + 24 Glu-tRNA(Glu) + 27 Gly-tRNA(Gly) + 7 His-tRNA(His) + 36 Ile-tRNA(Ile) + 35 Leu-tRNA(Leu) + 47 Lys-tRNA(Lys) + 16 Met-tRNA(Met) + 21 Phe-tRNA(Phe) + 12 Pro-tRNA(Pro) + 22 Ser-tRNA(Ser) + 29 Thr-tRNA(Thr) + 4 Trp-tRNA(Trp) + 12 Tyr-tRNA(Tyr) + 20 Val-tRNA(Val) => 1686 H+ + 1686 phosphate + 843 ADP + 843 GDP + 24 tRNA(Ala) + 19 tRNA(Arg) + 18 tRNA(Asn) + 31 tRNA(Asp) + 2 tRNA(Cys) + 15 tRNA(Gln) + 24 tRNA(Glu) + 27 tRNA(Gly) + 7 tRNA(His) + 36 tRNA(Ile) + 35 tRNA(Leu) + 47 tRNA(Lys) + 16 tRNA(Met) + 21 tRNA(Phe) + 12 tRNA(Pro) + 22 tRNA(Ser) + 29 tRNA(Thr) + 4 tRNA(Trp) + 12 tRNA(Tyr) + 20 tRNA(Val) + YNL009W_peptide  (cytoplasm)

18905. r_YNL029C_peptide_translation
   2094 H2O + 1047 ATP + 1047 GTP + 20 Ala-tRNA(Ala) + 27 Arg-tRNA(Arg) + 33 Asn-tRNA(Asn) + 38 Asp-tRNA(Asp) + 13 Cys-tRNA(Cys) + 16 Gln-tRNA(Gln) + 40 Glu-tRNA(Glu) + 27 Gly-tRNA(Gly) + 17 His-tRNA(His) + 36 Ile-tRNA(Ile) + 42 Leu-tRNA(Leu) + 33 Lys-tRNA(Lys) + 12 Met-tRNA(Met) + 41 Phe-tRNA(Phe) + 16 Pro-tRNA(Pro) + 29 Ser-tRNA(Ser) + 21 Thr-tRNA(Thr) + 11 Trp-tRNA(Trp) + 26 Tyr-tRNA(Tyr) + 25 Val-tRNA(Val) => 2094 H+ + 2094 phosphate + 1047 ADP + 1047 GDP + 20 tRNA(Ala) + 27 tRNA(Arg) + 33 tRNA(Asn) + 38 tRNA(Asp) + 13 tRNA(Cys) + 16 tRNA(Gln) + 40 tRNA(Glu) + 27 tRNA(Gly) + 17 tRNA(His) + 36 tRNA(Ile) + 42 tRNA(Leu) + 33 tRNA(Lys) + 12 tRNA(Met) + 41 tRNA(Phe) + 16 tRNA(Pro) + 29 tRNA(Ser) + 21 tRNA(Thr) + 11 tRNA(Trp) + 26 tRNA(Tyr) + 25 tRNA(Val) + YNL029C_peptide  (cytoplasm)

18906. r_YNL036W_peptide_translation
   890 H2O + 445 ATP + 445 GTP + 11 Ala-tRNA(Ala) + 5 Arg-tRNA(Arg) + 19 Asn-tRNA(Asn) + 9 Asp-tRNA(Asp) + 9 Cys-tRNA(Cys) + 12 Gln-tRNA(Gln) + 12 Glu-tRNA(Glu) + 10 Gly-tRNA(Gly) + 10 His-tRNA(His) + 14 Ile-tRNA(Ile) + 23 Leu-tRNA(Leu) + 14 Lys-tRNA(Lys) + 4 Met-tRNA(Met) + 6 Phe-tRNA(Phe) + 7 Pro-tRNA(Pro) + 16 Ser-tRNA(Ser) + 18 Thr-tRNA(Thr) + 2 Trp-tRNA(Trp) + 8 Tyr-tRNA(Tyr) + 13 Val-tRNA(Val) => 890 H+ + 890 phosphate + 445 ADP + 445 GDP + 11 tRNA(Ala) + 5 tRNA(Arg) + 19 tRNA(Asn) + 9 tRNA(Asp) + 9 tRNA(Cys) + 12 tRNA(Gln) + 12 tRNA(Glu) + 10 tRNA(Gly) + 10 tRNA(His) + 14 tRNA(Ile) + 23 tRNA(Leu) + 14 tRNA(Lys) + 4 tRNA(Met) + 6 tRNA(Phe) + 7 tRNA(Pro) + 16 tRNA(Ser) + 18 tRNA(Thr) + 2 tRNA(Trp) + 8 tRNA(Tyr) + 13 tRNA(Val) + YNL036W_peptide  (cytoplasm)

18907. r_YNL037C_peptide_translation
   1446 H2O + 723 ATP + 723 GTP + 29 Ala-tRNA(Ala) + 18 Arg-tRNA(Arg) + 19 Asn-tRNA(Asn) + 18 Asp-tRNA(Asp) + 8 Gln-tRNA(Gln) + 22 Glu-tRNA(Glu) + 32 Gly-tRNA(Gly) + 10 His-tRNA(His) + 32 Ile-tRNA(Ile) + 28 Leu-tRNA(Leu) + 26 Lys-tRNA(Lys) + 9 Met-tRNA(Met) + 12 Phe-tRNA(Phe) + 13 Pro-tRNA(Pro) + 20 Ser-tRNA(Ser) + 30 Thr-tRNA(Thr) + 2 Trp-tRNA(Trp) + 8 Tyr-tRNA(Tyr) + 25 Val-tRNA(Val) => 1446 H+ + 1446 phosphate + 723 ADP + 723 GDP + 29 tRNA(Ala) + 18 tRNA(Arg) + 19 tRNA(Asn) + 18 tRNA(Asp) + 8 tRNA(Gln) + 22 tRNA(Glu) + 32 tRNA(Gly) + 10 tRNA(His) + 32 tRNA(Ile) + 28 tRNA(Leu) + 26 tRNA(Lys) + 9 tRNA(Met) + 12 tRNA(Phe) + 13 tRNA(Pro) + 20 tRNA(Ser) + 30 tRNA(Thr) + 2 tRNA(Trp) + 8 tRNA(Tyr) + 25 tRNA(Val) + YNL037C_peptide  (cytoplasm)